factor 430 biosynthesis in an organism or community that the file does not name
Subsystem of Generated by homology with MetaCyc database (JunGeng/Microbiota-D3), a genome-scale metabolic model of an organism or community that the file does not name. It holds 3 reactions and 1 gene.

1. uroporphyrinogen-III C-methyltransferase;uroporphyrin-III (C2)-methyltransferase;S-adenosyl-L-methionine:uroporphyrinogen-III C-methyltransferase;uroporphyrinogen-III (C2)-methyltransferase (UROPORIIIMETHYLTRANSA-RXN)
   S-Adenosyl-L-methionine + uroporphyrinogen-III -> S-adenosyl-L-homocysteine + precorrin-1 + H+  (system)
   Genes: WP_004845508.1

2. uroporphyrinogen-III (C7)-methyltransferase;uroporphyrin-III (C7)-methyltransferase;precorrin-1 C-methyltransferase;S-adenosyl-L-methionine:precorrin-1 C-methyltransferase (RXN-8675)
   precorrin-1 + S-Adenosyl-L-methionine -> S-adenosyl-L-homocysteine + precorrin-2  (system)
   Genes: WP_004845508.1

3. precorrin-2 dehydrogenase (DIMETHUROPORDEHYDROG-RXN), EC 1.3.1.76
   precorrin-2 + NAD+ -> NADH + 2 H+ + sirohydrochlorin  (system)
   Genes: WP_004845508.1